# Flagellar assembly - Salmonella enterica subsp. enterica serovar Enteritidis OLF-SE1-1019-1
KEGG pathway senl02040
Organism: Salmonella enterica subsp. enterica serovar Enteritidis OLF-SE1-1019-1 (Prokaryotes > Bacteria > Enterobacteria > Salmonella)
The steps and any description are KEGG's general ones. This genome's genes are matched to them by orthology.
Class: Cellular Processes > Cell motility

[Genes]
- flgA (IY59_09970): flagellar basal body P-ring biosynthesis protein FlgA [K02386]
- IY59_09965: hypothetical protein [K02387]
- flgC (IY59_09960): flagellar basal body rod protein FlgC [K02388]
- flgD (IY59_09955): flagellar basal body rod modification protein [K02389]
- flgE (IY59_09950): flagellar hook protein FlgE [K02390]
- flgF (IY59_09945): flagellar basal body rod protein FlgF [K02391]
- flgG (IY59_09940): flagellar basal body rod protein FlgG [K02392]
- flgH (IY59_09935): flagellar basal body L-ring protein [K02393]
- flgI (IY59_09930): flagellar basal body P-ring biosynthesis protein FlgA [K02394]
- flgJ (IY59_09925): flagellar rod assembly protein FlgJ [K02395]
- flgK (IY59_09920): flagellar hook protein FlgK [K02396]
- flgL (IY59_09915): flagellar hook protein FlgL [K02397]
- IY59_09975: Negative regulator of flagellin synthesis [K02398]
- IY59_09980: flagellar biosynthesis protein FlgN [K02399]
- IY59_05750: flagellar biosynthesis protein FlhA [K02400]
- flhB (IY59_05745): flagellar biosynthesis protein FlhB [K02401]
- IY59_05695: transcriptional regulator [K02402]
- IY59_05690: transcriptional regulator [K02403]
- fliA (IY59_05535): flagellar biosynthesis sigma factor [K02405]
- IY59_05525: flagellin [K02406]
- IY59_05515: flagellar protein FliD [K02407]
- fliE (IY59_05475): flagellar hook-basal body protein FliE [K02408]
- IY59_05470: hypothetical protein [K02409]
- fliG (IY59_05465): flagellar motor switch protein G [K02410]
- fliH (IY59_05460): flagellar assembly protein H [K02411]
- fliI (IY59_05455): ATP synthase [K02412; EC 7.4.2.8]
- fliJ (IY59_05450): flagellar biosynthesis chaperone [K02413]
- IY59_05445: flagellar hook-length control protein [K02414]
- fliL (IY59_05440): flagellar basal body-associated protein FliL [K02415]
- fliM (IY59_05435): flagellar motor switch protein FliM [K02416]
- fliN (IY59_05430): flagellar motor switch protein FliN [K02417]
- IY59_05425: flagellar biosynthesis protein FliO [K02418]
- fliP (IY59_05420): flagellar biosynthesis protein flip [K02419]
- fliQ (IY59_05415): flagellar biosynthesis protein FliQ [K02420]
- fliR (IY59_05410): flagellar biosynthesis protein FliR [K02421]
- fliS (IY59_05510): flagellar protein FliS [K02422]
- IY59_05505: flagellar biosynthesis protein FliT [K02423]
- IY59_05545: cystine transporter subunit [K02424]
- IY59_05540: flagella biosynthesis protein FliZ [K02425]
- IY59_05700: flagellar motor protein MotA [K02556]
- motB (IY59_05705): flagellar motor protein MotB [K02557]
- IY59_16145: RNA polymerase primary sigma factor [K03086]
- IY59_16665: RNA polymerase sigma-54 factor [K03092]
- IY59_05755: flagellar protein flhE [K03516]
